AGORA2 Bacteroides cellulosilyticus CL02T12C19: Sphingolipid metabolism
Organism: Bacteroides cellulosilyticus CL02T12C19
7 reactions and 86 genes.

reaction | equation | compartment | EC | gene rule | PMID
N-Acetyl-D-galactosaminyl-(N-acetylneuraminyl)-D-galactosyl-D-glucosylceramide Hydrolase | N-Acetyl-D-galactosaminyl-1,4-beta-N-acetylneuraminyl-2,3-alpha-D- galactosyl-1,4-beta-D-glucosylceramide + H2O ⇌ N-acetylneuraminate + GA2 | cytosol | - | HMPREF1062_RS15685 or HMPREF1062_RS11485 or WP_034753243.1 or INE78_RS07550 or HMPREF1062_RS08680 or INE78_RS25075 or bglX or WP_007215636.1 or HMPREF1062_RS29590 or HMPREF1062_RS27960 or WP_007219684.1 or WP_007215537.1 or HMPREF1062_RS11545 or HMPREF1062_RS09575 or HMPREF1062_RS03245 or HMPREF1062_RS29555 or HMPREF1062_RS27610 or HMPREF1062_RS10335 or HMPREF1062_RS12225 or WP_007217069.1 or HMPREF1062_RS10875 or HMPREF1062_RS07930 or HMPREF1062_RS11495 or INE78_RS04740 or HMPREF1062_RS01390 or WP_007214437.1 or HMPREF1062_RS25635 or HMPREF1062_RS01980 or HMPREF1062_RS11530 | -
(N-Acetylneuraminyl)-D-galactosyl-D-glucosylceramide hydrolase | beta-D-Galactosyl-1,4-beta-D-glucosylceramide + N-acetylneuraminate ⇌ alpha-N-acetylneuraminosyl-(2->3)-beta-D-galactosyl-(1->4)-beta-D-glucosylceramide(1-) + H2O | cytosol | - | WP_007214437.1 or HMPREF1062_RS11495 or INE78_RS04740 or HMPREF1062_RS01390 or HMPREF1062_RS25635 or HMPREF1062_RS11530 or HMPREF1062_RS01980 or HMPREF1062_RS10335 or HMPREF1062_RS27610 or HMPREF1062_RS12225 or WP_007217069.1 or HMPREF1062_RS07930 or HMPREF1062_RS10875 or WP_007215636.1 or HMPREF1062_RS29590 or WP_007219684.1 or WP_007215537.1 or HMPREF1062_RS27960 or HMPREF1062_RS29555 or HMPREF1062_RS03245 or HMPREF1062_RS09575 or HMPREF1062_RS11545 or HMPREF1062_RS15685 or WP_034753243.1 or HMPREF1062_RS11485 or bglX or HMPREF1062_RS08680 or INE78_RS07550 or INE78_RS25075 | -
beta-D-Galactosyl-1,4-beta-D-glucosylceramide galactohydrolase | beta-D-Galactosyl-1,4-beta-D-glucosylceramide + H2O ⇌ D-Galactose + D-glucosyl-N-acylsphingosine | cytosol | - | WP_007215428.1 or HMPREF1062_RS29585 or galB or HMPREF1062_RS09110 or HMPREF1062_RS02025 or HMPREF1062_RS29620 or HMPREF1062_RS10615 or WP_007218904.1 or WP_007215434.1 or HMPREF1062_RS16225 or INE78_RS14035 or HMPREF1062_RS30475 or INE78_RS11630 or WP_007218920.1 or HMPREF1062_RS25420 or HMPREF1062_RS02550 or HMPREF1062_RS03270 or HMPREF1062_RS23145 or HMPREF1062_RS26345 or HMPREF1062_RS15680 or HMPREF1062_RS23925 or HMPREF1062_RS08295 or WP_007216904.1 or HMPREF1062_RS25840 or WP_007219828.1 or HMPREF1062_RS29630 or INE78_RS00370 or WP_007216486.1 or HMPREF1062_RS08255 or HMPREF1062_RS27955 or HMPREF1062_RS02485 or HMPREF1062_RS14155 or HMPREF1062_RS11870 or HMPREF1062_RS19950 or HMPREF1062_RS26360 or INE78_RS03765 or HMPREF1062_RS28085 or HMPREF1062_RS27965 or INE78_RS06675 or HMPREF1062_RS11670 or HMPREF1062_RS14650 or HMPREF1062_RS24000 or HMPREF1062_RS09650 or HMPREF1062_RS14750 or HMPREF1062_RS16220 or WP_007217122.1 or HMPREF1062_RS02060 or INE78_RS05170 or HMPREF1062_RS08835 or WP_007217087.1 or HMPREF1062_RS10425 or HMPREF1062_RS10710 or WP_007219200.1 or INE78_RS14030 | -
beta-D-Galactosyl-1,4-beta-D-glucosylceramide galactohydrolase | beta-D-Galactosyl-1,4-beta-D-glucosylceramide + H2O ⇌ beta D-Galactose + D-glucosyl-N-acylsphingosine | cytosol | - | WP_007216486.1 or HMPREF1062_RS29630 or INE78_RS00370 or WP_007219828.1 or HMPREF1062_RS25840 or WP_007216904.1 or HMPREF1062_RS08295 or HMPREF1062_RS27955 or HMPREF1062_RS08255 or INE78_RS11630 or HMPREF1062_RS30475 or INE78_RS14035 or HMPREF1062_RS16225 or WP_007215434.1 or WP_007218904.1 or HMPREF1062_RS10615 or HMPREF1062_RS29620 or HMPREF1062_RS02025 or HMPREF1062_RS29585 or galB or HMPREF1062_RS09110 or WP_007215428.1 or HMPREF1062_RS23925 or HMPREF1062_RS15680 or HMPREF1062_RS26345 or HMPREF1062_RS23145 or HMPREF1062_RS03270 or HMPREF1062_RS02550 or WP_007218920.1 or HMPREF1062_RS25420 or WP_007217122.1 or HMPREF1062_RS16220 or HMPREF1062_RS14750 or HMPREF1062_RS09650 or INE78_RS14030 or WP_007219200.1 or HMPREF1062_RS10710 or HMPREF1062_RS08835 or WP_007217087.1 or HMPREF1062_RS10425 or INE78_RS05170 or HMPREF1062_RS02060 or HMPREF1062_RS27965 or INE78_RS03765 or HMPREF1062_RS28085 or HMPREF1062_RS26360 or HMPREF1062_RS19950 or HMPREF1062_RS11870 or HMPREF1062_RS14155 or HMPREF1062_RS02485 or HMPREF1062_RS24000 or HMPREF1062_RS11670 or HMPREF1062_RS14650 or INE78_RS06675 | -
Sphingomyelin Phosphodiesterase | H2O + sphingomyelin betaine → choline phosphate(1-) + N-acylsphingosine + H+ | cytosol | 3.1.4.12 | HMPREF1062_RS16715 or WP_007217848.1 | -
CMP-2-aminoethylphosphonate: N-Acylsphingosine 2-aminoethylphosphonate transferase | CMP-2-aminoethylphosphonate + N-acylsphingosine ⇌ CMP + Ceramide ciliatine + 2 H+ | cytosol | - | INE78_RS06015 | -
Sialidase, Cytosol (Neu2) | N-acetylneuraminosyl-D-galactosyl-N-acetyl-D-galactosaminyl-(N-acetylneuraminosyl)-D-galactosyl-D-glucosylceramide dianion + H2O → N-acetylneuraminate + ganglioside GM1 | cytosol | - | WP_007214437.1 or INE78_RS04740 or HMPREF1062_RS01390 or HMPREF1062_RS11495 or HMPREF1062_RS11530 or HMPREF1062_RS01980 or HMPREF1062_RS25635 or HMPREF1062_RS12225 or HMPREF1062_RS10335 or HMPREF1062_RS27610 or HMPREF1062_RS07930 or HMPREF1062_RS10875 or WP_007217069.1 or HMPREF1062_RS29590 or WP_007215636.1 or HMPREF1062_RS29555 or HMPREF1062_RS03245 or HMPREF1062_RS09575 or HMPREF1062_RS11545 or WP_007219684.1 or HMPREF1062_RS27960 or WP_007215537.1 or HMPREF1062_RS15685 or bglX or HMPREF1062_RS08680 or INE78_RS07550 or INE78_RS25075 or WP_034753243.1 or HMPREF1062_RS11485 | -